One subsystem of AGORA2 Enterococcus faecalis B3196, a genome-scale metabolic model of Enterococcus faecalis B3196, version 2.01: 10 reactions and 12 genes.

1. 1,4-beta-D-Glucan glucohydrolase, EC 3.2.1.21
   cellobiose + H2O -> 2 D-glucose  (cytosol)
   Genes: SOY_RS09455 or SOY_RS08240 or SOY_RS09430 or SOY_RS11205

2. beta-glucosidase (methyl-alpha-D-glucoside), EC 3.2.1.21
   H2O + alpha-Methyl-D-glucoside <-> D-glucose + methanol  (cytosol)
   Genes: SOY_RS09455 or SOY_RS08240 or SOY_RS11205 or SOY_RS09430

3. beta-glucosidase, EC 3.2.1.21
   H2O + beta-Methylglucoside <-> D-glucose + methanol  (cytosol)
   Genes: SOY_RS11205 or SOY_RS09430 or SOY_RS08240 or SOY_RS09455

4. Maltose phosphorylase, EC 2.4.1.8
   Maltose + phosphate <-> beta D-Glucose 1-phosphate + D-glucose  (cytosol)
   Genes: SOY_RS07935 and unknown gene

5. alpha,alpha-Trehalose:orthophosphate beta-D-glucosyltransferase, EC 2.4.1.64
   phosphate + Trehalose <-> beta D-Glucose 1-phosphate + D-glucose  (cytosol)
   Genes: unknown gene and SOY_RS07935

6. beta-fructofuranosidase, EC 3.2.1.26
   H2O + Sucrose 6-phosphate -> D-Fructose + D-Glucose 6-phosphate  (cytosol)

7. trehalose 6-phosphate:phosphate b-D-glucosyltransferase, EC 2.4.1.216
   phosphate + alpha,alpha-Trehalose 6-phosphate <-> D-Glucose 1-phosphate + D-Glucose 6-phosphate  (cytosol)
   Genes: SOY_RS18620

8. Alpha-Glucosidase, EC 3.2.1.20
   H2O + Maltose -> 2 D-glucose  (cytosol)
   Genes: SOY_RS09980 or SOY_RS12225

9. maltose-6-phosphate hydrolase, EC 3.2.1.122
   H2O + Maltose 6-phosphate -> D-Glucose 6-phosphate + D-glucose  (cytosol)

10. maltose O-acetyltransferase, EC 2.3.1.79
   Acetyl-CoA + Maltose <-> Acetyl-maltose + CoA  (cytosol)
   Genes: SOY_RS17400 or SOY_RS17675 or SOY_RS08595 or SOY_RS05270

Subsystem: Starch and sucrose metabolism